Lactobacillus taiwanensis strain 107u (Tjmoutinho/Lactobacillus): Starch and sucrose metabolism
Organism: Lactobacillus taiwanensis
8 reactions and 7 genes.
The model file names no subsystems; reactions are grouped by the subsystem or pathway that their identifiers have in BiGG, VMH, KEGG or MetaCyc, so a group may be only a fragment of its pathway.

- Phosphate + TRHL <-> D-Glucose + beta-D-Glucose 1-phosphate in the cytosol. alpha,alpha-Trehalose:orthophosphate beta-D-glucosyltransferase (EC 2.4.1.64), encoded by 508451_._21_._peg_._152.
- Phosphate + Maltose <-> D-Glucose + beta-D-Glucose 1-phosphate in the cytosol. Maltose:phosphate 1-beta-D-glucosyltransferase (EC 2.4.1.8), encoded by 508451_._21_._peg_._152.
- H2O + Trehalose 6-phosphate <-> D-Glucose + D-glucose-6-phosphate in the cytosol. alpha,alpha-Trehalose-6-phosphate phosphoglucohydrolase (EC 3.2.1.122, 3.2.1.93), encoded by 508451_._21_._peg_._977.
- H2O + Amylotriose <-> D-Glucose + Maltose in the cytosol. Maltodextrin glucosidase (maltotriose) (EC 2.4.1.8, 3.2.1.20), encoded by 508451_._21_._peg_._154.
- H2O + TRHL <-> 2 D-Glucose in the cytosol. alpha,alpha-Trehalose glucohydrolase (EC 3.2.1.28), encoded by 508451_._21_._peg_._1550.
- H2O + Maltose -> 2 D-Glucose in the cytosol. maltose glucohydrolase (EC 3.2.1.20), encoded by 508451_._21_._peg_._154 or 508451_._21_._peg_._1762.
- beta-D-Glucose 1-phosphate <-> beta-D-Glucose 6-phosphate in the cytosol. beta-D-Glucose 1-phosphate 1,6-phosphomutase (EC 5.4.2.6), encoded by 508451_._21_._peg_._151 or 508451_._21_._peg_._151.
- H+ + Glucose-1-phosphate + 1,3-Bisphospho-D-glycerate <-> 3-Phosphoglycerate + alpha-D-glucose-1,6-biphosphate in the cytosol. 3-phospho-D-glyceroyl-phosphate:alpha-D-glucose-1-phosphate 6-phosphotransferase (EC 2.7.1.106), encoded by 508451_._21_._peg_._1275.